Organism: Drosophila melanogaster
Category: Metabolic

Description:
A triglyceride (TG, triacylglycerol, TAG, or triacylglyceride) is an ester derived from glycerol and three fatty acids. Triglycerides are the main constituents of body fat in humans and other animals, as well as vegetable fat (Wikipedia). De novo biosynthesis of triglycerides is also known as the phosphatidic acid pathway. All membrane-localized enzymes are coloured dark green in the image. First, dihydroxyacetone phosphate (or glycerone phosphate) from glycolysis is used by the cytoplasmic enzyme glycerol-3-phosphate dehydrogenase [NAD(+)] to synthesize sn-glycerol 3-phosphate. Second, the mitochondrial outer membrane enzyme glycerol-3-phosphate acyltransferase esterifies an acyl-group to the sn-1 position of sn-glycerol 3-phosphate to form 1-acyl-sn-glycerol 3-phosphate (lysophosphatidic acid or LPA). The next three steps are localized to the endoplasmic reticulum membrane. The enzyme 1-acyl-sn-glycerol-3-phosphate acyltransferase converts LPA into phosphatidic acid (1,2-diacyl-sn-glycerol 3-phosphate) by esterifying an acyl-group to the sn-2 position of the glycerol backbone. Next, phosphatidate phosphatase catalyzes the conversion of phosphatidic acid into diacylglycerol. Last, the enzyme diacylglycerol O-acyltransferase synthesizes triacylglycerol from diacylglycerol and a fatty acyl-CoA.

Steps:
1. NADH + Dihydroxyacetone phosphate + Hydrogen Ion => NAD + Glycerol 3-phosphate; catalyst: Glycerol-3-phosphate dehydrogenase [NAD(+)], cytoplasmic (Gpdh)
2. Palmityl-CoA + Glycerol 3-phosphate => Coenzyme A + LPA(16:0/0:0); catalyst: BcDNA.GH07066 (mino)
3. Transport: LPA(16:0/0:0) [Mitochondrial Outer Membrane] => LPA(16:0/0:0) [Endoplasmic Reticulum Membrane]
4. Eicosanoyl-CoA + LPA(16:0/0:0) => Coenzyme A + PA(16:0/20:0); catalyst: 1-acyl-sn-glycerol-3-phosphate acyltransferase (Agpat1)
5. Water + PA(16:0/20:0) => DG(16:0/20:0/0:0) + Phosphate; catalyst: Phosphatidate phosphatase (wun)
6. DG(16:0/20:0/0:0) + Docosanoyl-CoA => Coenzyme A + TG(16:0/20:0/22:0); catalyst: O-acyltransferase (CG8112)

Linked pathways:
Glycolysis via Dihydroxyacetone phosphate

Proteins:
Putative phosphatidate phosphatase (wun, Q9V576); BcDNA.GH07066 (mino, Q9Y137); O-acyltransferase (CG8112, Q8MYW9); 1-acyl-sn-glycerol-3-phosphate acyltransferase (Agpat1, Q9VYJ4); Glycerol-3-phosphate dehydrogenase [NAD(+)], cytoplasmic (Gpdh, Q9VML0)

Metabolites:
Coenzyme A; DG(16:0/20:0/0:0); Dihydroxyacetone phosphate; Docosanoyl-CoA; Eicosanoyl-CoA; Glycerol 3-phosphate; Hydrogen Ion; LPA(16:0/0:0); NAD; NADH; PA(16:0/20:0); Palmityl-CoA; Phosphate; TG(16:0/20:0/22:0); Water

References:
PMID 8944226, PMID 21676256

Pathway: De Novo Triacylglycerol Biosynthesis TG(16:0/20:0/22:0) (SMP0095993, PW097016)